GCA_000024945.1 (dienerlab/2026_strain_course): stearate biosynthesis IV
Organism: an organism or community that the file does not name
62 reactions and 6 genes.

reaction | equation | compartment | EC | gene rule | PMID
(3R)-3-Hydroxybutanoyl-[acyl-carrier-protein] hydro-lyase | (R)-3-Hydroxybutanoyl-[acyl-carrier protein] → H2O + But-2-enoyl-[acyl-carrier protein] | cytosol | 4.2.1.59 | - | -
3-hydroxyacyl-[acyl-carrier-protein] dehydratase (n-C4:0) | (R)-3-Hydroxyacyl-[acyl-carrier protein] ⇌ H2O + But-2-enoyl-[acyl-carrier protein] | cytosol | 4.2.1.59 | - | -
(3R)-3-Hydroxybutanoyl-[acyl-carrier-protein] hydro-lyase | D-3-Hydroxyhexanoyl-[acp] ⇌ H2O + (2E)-Hexenoyl-[acp] | cytosol | 4.2.1.59 | - | -
(3R)-3-Hydroxypalmitoyl-[acyl-carrier-protein] hydro-lyase | R-3-hydroxypalmitoyl-acyl-carrierprotein- ⇌ H2O + (2E)-Hexadecenoyl-[acp] | cytosol | 4.2.1.59 | - | -
(3R)-3-Hydroxybutanoyl-[acyl-carrier-protein] hydro-lyase | (R)-3-Hydroxyoctanoyl-[acyl-carrier protein] → H2O + (2E)-Octenoyl-[acp] | cytosol | 4.2.1.59 | - | -
(3R)-3-Hydroxypalmitoyl-[acyl-carrier-protein] hydro-lyase | HMA ⇌ H2O + (2E)-Tetradecenoyl-[acp] | cytosol | 4.2.1.59 | - | -
(3R)-3-Hydroxypalmitoyl-[acyl-carrier-protein]:NADP+ oxidoreductase | NADP + R-3-hydroxypalmitoyl-acyl-carrierprotein- ⇌ H+ + NADPH + 3-oxohexadecanoyl-acp | cytosol | 1.1.1.100 | CP001820_1_701 | -
(3R)-3-Hydroxyhexanoyl-[acyl-carrier-protein]:NADP+ oxidoreductase | NADP + D-3-Hydroxyhexanoyl-[acp] ⇌ H+ + NADPH + 3-Oxohexanoyl-[acp] | cytosol | 1.1.1.100 | CP001820_1_701 | -
(3R)-3-Hydroxybutanoyl-[acyl-carrier protein]:NADP+ oxidoreductase | NADP + (R)-3-Hydroxybutanoyl-[acyl-carrier protein] ⇌ H+ + NADPH + Acetoacetyl-ACP | cytosol | 1.1.1.100 | CP001820_1_701 | -
(3R)-3-Hydroxydodecanoyl-[acyl-carrier-protein]:NADP+ oxidoreductase | NADP + D-3-Hydroxydodecanoyl-[acp] ⇌ H+ + NADPH + 3-oxododecanoyl-acp | cytosol | 1.1.1.100 | CP001820_1_701 | -
(3R)-3-Hydroxyoctanoyl-[acyl-carrier-protein]:NADP+ oxidoreductase | NADP + (R)-3-Hydroxyoctanoyl-[acyl-carrier protein] ⇌ H+ + NADPH + 3-oxooctanoyl-acp | cytosol | 1.1.1.100 | CP001820_1_701 | -
(3R)-3-Hydroxytetradecanoyl-[acyl-carrier-protein]:NADP+ oxidoreductase | NADP + HMA ⇌ H+ + NADPH + 3-oxotetradecanoyl-acp | cytosol | 1.1.1.100 | CP001820_1_701 | -
Octanoyl-[acyl-carrier protein]:malonyl-[acyl-carrier-protein] C-acyltransferase (decarboxylating) | H+ + Octanoyl-ACP + Malonyl-acyl-carrierprotein- → CO2 + 3-oxodecanoyl-acp + ACP | cytosol | 2.3.1.179, 2.3.1.41 | CP001820_1_698 or CP001820_1_704 | -
(3R)-3-Hydroxydecanoyl-[acyl-carrier-protein]:NADP+ oxidoreductase | H+ + NADPH + 3-oxodecanoyl-acp → NADP + (R)-3-Hydroxydecanoyl-[acyl-carrier protein] | cytosol | 1.1.1.100 | CP001820_1_701 | -
(3R)-3-Hydroxybutanoyl-[acyl-carrier-protein] hydro-lyase | (R)-3-Hydroxydecanoyl-[acyl-carrier protein] ⇌ H2O + (2E)-Decenoyl-[acp] | cytosol | 4.2.1.59 | - | -
Tetradecanoyl-[acyl-carrier protein]:malonyl-[acyl-carrier-protein] C-acyltransferase (decarboxylating) | H+ + Myristoyl-ACP + Malonyl-acyl-carrierprotein- → CO2 + 3-oxohexadecanoyl-acp + ACP | cytosol | 2.3.1.179, 2.3.1.41 | CP001820_1_698 or CP001820_1_704 | -
dodecanoyl-[acyl-carrier-protein]:malonyl-[acyl-carrier-protein] C-acyltransferase (decarboxylating) | H+ + Dodecanoyl-ACP + Malonyl-acyl-carrierprotein- → CO2 + 3-oxotetradecanoyl-acp + ACP | cytosol | 2.3.1.179, 2.3.1.41 | CP001820_1_698 or CP001820_1_704 | -
butyryl-[acyl-carrier protein]:malonyl-[acyl-carrier-protein] C-acyltransferase (decarboxylating) | H+ + Butyryl-ACP + Malonyl-acyl-carrierprotein- → CO2 + 3-Oxohexanoyl-[acp] + ACP | cytosol | 2.3.1.179, 2.3.1.41 | CP001820_1_698 or CP001820_1_704 | -
Acyl-[acyl-carrier-protein]:malonyl-[acyl-carrier-protein] C-acyltransferase (decarboxylating) | H+ + Malonyl-acyl-carrierprotein- + Acetyl-ACP → CO2 + Acetoacetyl-ACP + ACP | cytosol | 2.3.1.179, 2.3.1.41 | CP001820_1_698 or CP001820_1_704 | -
Decanoyl-[acyl-carrier protein]:malonyl-[acyl-carrier-protein] C-acyltransferase (decarboxylating) | H+ + Decanoyl-ACP + Malonyl-acyl-carrierprotein- → CO2 + 3-oxododecanoyl-acp + ACP | cytosol | 2.3.1.179, 2.3.1.41 | CP001820_1_698 or CP001820_1_704 | -
hexanoyl-[acyl-carrier protein]:malonyl-[acyl-carrier-protein] C-acyltransferase (decarboxylating) | H+ + Hexanoyl-ACP + Malonyl-acyl-carrierprotein- → CO2 + 3-oxooctanoyl-acp + ACP | cytosol | 2.3.1.179, 2.3.1.41 | CP001820_1_698 or CP001820_1_704 | -
4-methyl-3-oxo-hexanoyl-ACP:NADP+ oxidoreductase | H+ + NADPH + 4-methyl-3-oxo-hexanoyl-ACP ⇌ NADP + 4-methyl-3-hydroxy-hexanoyl-ACP | cytosol | 1.1.1.100 | CP001820_1_701 | -
6-methyl-3-oxo-octanoyl-ACP:NADP+ oxidoreductase | H+ + NADPH + 6-methyl-3-oxo-octanoyl-ACP ⇌ NADP + 6-methyl-3-hydroxy-octanoyl-ACP | cytosol | 1.1.1.100 | CP001820_1_701 | -
8-methyl-3-oxo-decanoyl-ACP:NADP+ oxidoreductase | H+ + NADPH + 8-methyl-3-oxo-decanoyl-ACP ⇌ NADP + 8-methyl-3-hydroxy-decanoyl-ACP | cytosol | 1.1.1.100 | CP001820_1_701 | -
10-methyl-3-oxo-dodecanoyl-ACP:NADP+ oxidoreductase | H+ + NADPH + 10-methyl-3-oxo-dodecanoyl-ACP ⇌ NADP + 10-methyl-3-hydroxy-dodecanoyl-ACP | cytosol | 1.1.1.100 | CP001820_1_701 | -
12-methyl-3-oxo-tetra-decanoyl-ACP:NADP+ oxidoreductase | H+ + NADPH + 12-methyl-3-oxo-tetra-decanoyl-ACP ⇌ NADP + 12-methyl-3-hydroxy-tetra-decanoyl-ACP | cytosol | 1.1.1.100 | CP001820_1_701 | -
14-methyl-3-oxo-hexa-decanoyl-ACP:NADP+ oxidoreductase | H+ + NADPH + 14-methyl-3-oxo-hexa-decanoyl-ACP ⇌ NADP + 14-methyl-3-hydroxy-hexa-decanoyl-ACP | cytosol | 1.1.1.100 | CP001820_1_701 | -
5-methyl-3-oxo-hexanoyl-ACP:NADP+ oxidoreductase | H+ + NADPH + 5-methyl-3-oxo-hexanoyl-ACP ⇌ NADP + 5-methyl-3-hydroxy-hexanoyl-ACP | cytosol | 1.1.1.100 | CP001820_1_701 | -
7-methyl-3-oxo-octanoyl-ACP:NADP+ oxidoreductase | H+ + NADPH + 7-methyl-3-oxo-octanoyl-ACP ⇌ NADP + 7-methyl-3-hydroxy-octanoyl-ACP | cytosol | 1.1.1.100 | CP001820_1_701 | -
9-methyl-3-oxo-decanoyl-ACP:NADP+ oxidoreductase | H+ + NADPH + 9-methyl-3-oxo-decanoyl-ACP ⇌ NADP + 9-methyl-3-hydroxy-decanoyl-ACP | cytosol | 1.1.1.100 | CP001820_1_701 | -
11-methyl-3-oxo-dodecanoyl-ACP:NADP+ oxidoreductase | H+ + NADPH + 11-methyl-3-oxo-dodecanoyl-ACP ⇌ NADP + 11-methyl-3-hydroxy-dodecanoyl-ACP | cytosol | 1.1.1.100 | CP001820_1_701 | -
13-methyl-3-oxo-tetra-decanoyl-ACP:NADP+ oxidoreductase | H+ + NADPH + 13-methyl-3-oxo-tetra-decanoyl-ACP ⇌ NADP + 13-methyl-3-hydroxy-tetra-decanoyl-ACP | cytosol | 1.1.1.100 | CP001820_1_701 | -
15-methyl-3-oxo-hexa-decanoyl-ACP:NADP+ oxidoreductase | H+ + NADPH + 15-methyl-3-oxo-hexa-decanoyl-ACP ⇌ NADP + 15-methyl-3-hydroxy-hexa-decanoyl-ACP | cytosol | 1.1.1.100 | CP001820_1_701 | -
4-methyl-3-oxo-pentanoyl-ACP:NADP+ oxidoreductase | H+ + NADPH + 4-methyl-3-oxo-pentanoyl-ACP ⇌ NADP + 4-methyl-3-hydroxy-pentanoyl-ACP | cytosol | 1.1.1.100 | CP001820_1_701 | -
6-methyl-3-oxo-heptanoyl-ACP:NADP+ oxidoreductase | H+ + NADPH + 6-methyl-3-oxo-heptanoyl-ACP ⇌ NADP + 6-methyl-3-hydroxy-heptanoyl-ACP | cytosol | 1.1.1.100 | CP001820_1_701 | -
8-methyl-3-oxo-nonanoyl-ACP:NADP+ oxidoreductase | H+ + NADPH + 8-methyl-3-oxo-nonanoyl-ACP ⇌ NADP + 8-methyl-3-hydroxy-nonanoyl-ACP | cytosol | 1.1.1.100 | CP001820_1_701 | -
10-methyl-3-oxo-undecanoyl-ACP:NADP+ oxidoreductase | H+ + NADPH + 10-methyl-3-oxo-undecanoyl-ACP ⇌ NADP + 10-methyl-3-hydroxy-undecanoyl-ACP | cytosol | 1.1.1.100 | CP001820_1_701 | -
12-methyl-3-oxo-tridecanoyl-ACP:NADP+ oxidoreductase | H+ + NADPH + 12-methyl-3-oxo-tridecanoyl-ACP ⇌ NADP + 12-methyl-3-hydroxy-tridecanoyl-ACP | cytosol | 1.1.1.100 | CP001820_1_701 | -
14-methyl-3-oxo-pentadecanoyl-ACP:NADP+ oxidoreductase | H+ + NADPH + 14-methyl-3-oxo-pentadecanoyl-ACP ⇌ NADP + 14-methyl-3-hydroxy-pentadecanoyl-ACP | cytosol | 1.1.1.100 | CP001820_1_701 | -
3-Hydroxyoctodecanoyl-ACP:NADP+ oxidoreductase | H+ + NADPH + 3-Oxooctodecanoyl-ACP ⇌ NADP + 3-Hydroxyoctodecanoyl-ACP | cytosol | 1.1.1.100 | CP001820_1_701 | -
Dodecanoyl-[acyl-carrier-protein] hydrolase | H2O + Dodecanoyl-ACP → H+ + ACP + ddca | cytosol | 3.1.2.21 | CP001820_1_1678 or CP001820_1_253 or CP001820_1_574 | -
(3R)-3-Hydroxypalmitoyl-[acyl-carrier protein] hydro-lyase | R-3-hydroxypalmitoyl-acyl-carrierprotein- ⇌ H2O + 2-Hexadecenoyl-[acyl-carrier protein] | cytosol | 4.2.1.59 | - | -
3-oxoacyl-[acyl-carrier-protein] synthase (n-C12:1) | H+ + Malonyl-acyl-carrierprotein- + cis-dec-3-enoyl-[acyl-carrier protein] → CO2 + ACP + 3-oxo-cis-dodec-5-enoyl-[acyl-carrier protein] | cytosol | 2.3.1.179, 2.3.1.41 | CP001820_1_704 | -
3-oxoacyl-[acyl-carrier-protein] reductase (n-C12:1) | H+ + NADPH + 3-oxo-cis-dodec-5-enoyl-[acyl-carrier protein] ⇌ NADP + (R)-3-hydroxy-cis-dodec-5-enoyl-[acyl-carrier protein] | cytosol | 1.1.1.100 | CP001820_1_701 | -
3-hydroxyacyl-[acyl-carrier-protein] dehydratase (n-C12:1) | (R)-3-hydroxy-cis-dodec-5-enoyl-[acyl-carrier protein] → H2O + trans-3-cis-5-dodecenoyl-[acyl-carrier protein] | cytosol | 4.2.1.59 | - | -
3-oxoacyl-[acyl-carrier-protein] synthase (n-C14:1) | H+ + Malonyl-acyl-carrierprotein- + cis-dodec-5-enoyl-[acyl-carrier protein] → CO2 + ACP + 3-oxo-cis-myristol-7-eoyl-[acyl-carrier protein] | cytosol | 2.3.1.179, 2.3.1.41 | CP001820_1_704 | -
3-oxoacyl-[acyl-carrier-protein] reductase (n-C14:1) | H+ + NADPH + 3-oxo-cis-myristol-7-eoyl-[acyl-carrier protein] ⇌ NADP + (R)-3-hydroxy-cis-myristol-7-eoyl-[acyl-carrier protein] | cytosol | 1.1.1.100 | CP001820_1_701 | -
3-hydroxyacyl-[acyl-carrier-protein] dehydratase (n-C14:1) | (R)-3-hydroxy-cis-myristol-7-eoyl-[acyl-carrier protein] → H2O + trans-3-cis-7-myristoleoyl-[acyl-carrier protein] | cytosol | 4.2.1.59 | - | -
3-oxoacyl-[acyl-carrier-protein] synthase (n-C16:1) | H+ + Malonyl-acyl-carrierprotein- + Tetradecenoyl-ACP → CO2 + ACP + 3-oxo-cis-palm-9-eoyl-[acyl-carrier protein] | cytosol | 2.3.1.179, 2.3.1.41 | CP001820_1_704 | -
3-oxoacyl-[acyl-carrier-protein] reductase (n-C16:1) | H+ + NADPH + 3-oxo-cis-palm-9-eoyl-[acyl-carrier protein] ⇌ NADP + (R)-3-hydroxy-cis-palm-9-eoyl-[acyl-carrier protein] | cytosol | 1.1.1.100 | CP001820_1_701 | -
3-hydroxyacyl-[acyl-carrier-protein] dehydratase (n-C16:1) | (R)-3-hydroxy-cis-palm-9-eoyl-[acyl-carrier protein] → H2O + trans-3-cis-9-palmitoleoyl-[acyl-carrier protein] | cytosol | 4.2.1.59 | - | -
3-oxoacyl-[acyl-carrier-protein] synthase (n-C18:0) | H+ + Malonyl-acyl-carrierprotein- + Palmitoyl-ACP → CO2 + ACP + 3-Oxooctadecanoyl-[acyl-carrier protein] | cytosol | 2.3.1.179, 2.3.1.41 | CP001820_1_704 | -
3-oxoacyl-[acyl-carrier-protein] reductase (n-C18:0) | H+ + NADPH + 3-Oxooctadecanoyl-[acyl-carrier protein] ⇌ NADP + R-3-Hydroxyoctadecanoyl-acyl-carrierprotein- | cytosol | 1.1.1.100 | CP001820_1_701 | -
3-hydroxyacyl-[acyl-carrier-protein] dehydratase (n-C18:0) | R-3-Hydroxyoctadecanoyl-acyl-carrierprotein- → H2O + trans-octadec-2-enoyl-[acyl-carrier protein] | cytosol | 4.2.1.59 | - | -
3-oxoacyl-[acyl-carrier-protein] synthase (n-C18:1) | H+ + Malonyl-acyl-carrierprotein- + Hexadecenoyl-ACP → CO2 + ACP + 3-oxo-cis-vacc-11-enoyl-[acyl-carrier protein] | cytosol | 2.3.1.179, 2.3.1.41 | CP001820_1_704 | -
3-oxoacyl-[acyl-carrier-protein] reductase (n-C18:1) | H+ + NADPH + 3-oxo-cis-vacc-11-enoyl-[acyl-carrier protein] ⇌ NADP + (R)-3-hydroxy-cis-vacc-11-enoyl-[acyl-carrier protein] | cytosol | 1.1.1.100 | CP001820_1_701 | -
3-hydroxyacyl-[acyl-carrier-protein] dehydratase (n-C18:1) | (R)-3-hydroxy-cis-vacc-11-enoyl-[acyl-carrier protein] → H2O + trans-3-cis-11-vacceoyl-[acyl-carrier protein] | cytosol | 4.2.1.59 | - | -
b-ketoacyl synthetase (Iso-C14:0) | 12 H+ + 8 NADPH + 4 Malonyl-acyl-carrierprotein- + Iso-C6:0 ACP → 4 H2O + 4 CO2 + 8 NADP + 4 ACP + Iso-C14:0 ACP | cytosol | 2.3.1.179, 2.3.1.41 | CP001820_1_704 | -
b-ketoacyl synthetase (Iso-C15:0) | 12 H+ + 8 NADPH + 4 Malonyl-acyl-carrierprotein- + Iso-C7:0 ACP → 4 H2O + 4 CO2 + 8 NADP + 4 ACP + iso-C15:0 ACP | cytosol | 2.3.1.179, 2.3.1.41 | CP001820_1_704 | -
b-ketoacyl synthetase (C15:0) | 15 H+ + 10 NADPH + 5 Malonyl-acyl-carrierprotein- + Fatty Acid (n-C5:0 ACP) → 5 H2O + 5 CO2 + 10 NADP + 5 ACP + pentadecanoyl-ACP (n-C15:0ACP) | cytosol | 2.3.1.179, 2.3.1.41 | CP001820_1_704 | -
b-ketoacyl synthetase (Iso-C16:0) | 15 H+ + 10 NADPH + 5 Malonyl-acyl-carrierprotein- + Iso-C6:0 ACP → 5 H2O + 5 CO2 + 10 NADP + 5 ACP + Iso-C16:0 ACP | cytosol | 2.3.1.179, 2.3.1.41 | CP001820_1_704 | -
b-ketoacyl synthetase (C17:0) | 18 H+ + 12 NADPH + 6 Malonyl-acyl-carrierprotein- + Fatty Acid (n-C5:0 ACP) → 6 H2O + 6 CO2 + 12 NADP + 6 ACP + heptadecanoyl-ACP (n-C17:0ACP) | cytosol | 2.3.1.179, 2.3.1.41 | CP001820_1_704 | -

Genes: CP001820_1_701, CP001820_1_698, CP001820_1_704, CP001820_1_1678, CP001820_1_253, CP001820_1_574